# Ubiquinone and other terpenoid-quinone biosynthesis - Corynebacterium urealyticum DSM 7109
KEGG pathway cur00130
Organism: Corynebacterium urealyticum DSM 7109 (Prokaryotes > Bacteria > Actinomycetota > Corynebacterium)
Projected from a reference pathway through KEGG orthologs, so not all of it need apply to this organism.
Class: Metabolism > Metabolism of cofactors and vitamins

Ubiquinone (UQ), also called coenzyme Q, and plastoquinone (PQ) are electron carriers in oxidative phosphorylation and photosynthesis, respectively. The quinoid nucleus of ubiquinone is derived from the shikimate pathway; 4-hydroxybenzoate is directly formed from chorismate in bacteria, while it can be formed from either chorismate or tyrosine in yeast. The following biosynthesis of terpenoid moiety involves reactions of prenylation, decarboxylation, and three hydroxylations alternating with three methylations. The order of these reactions are somewhat different between bacteria and yeast. Phylloquinone (vitamin K1), menaquinone (vitamin K2), and tocopherol (vitamin E) are fat-soluble vitamins. Phylloquinone is a compound present in all photosynthetic plants serving as a cofactor for photosystem I-mediated electron transport. Menaquinone is an obligatory component of the electron-transfer pathway in bacteria.

Menaquinone biosynthesis, chorismate (+ polyprenyl-PP) => menaquinol (module M00116, partly present)
Step 1: Chorismate <=> Isochorismate (R01717, EC 5.4.4.2). Catalysed by isochorismate synthase: cu0768.
Step 2: Isochorismate => 2-Succinyl-5-enolpyruvyl-6-hydroxy-3-cyclohexene-1-carboxylate. Isochorismate + 2-Oxoglutarate <=> 2-Succinyl-5-enolpyruvyl-6-hydroxy-3-cyclohexene-1-carboxylate + CO2 (R08165, EC 2.2.1.9). Catalysed by 2-succinyl-5-enolpyruvyl-6-hydroxy-3-cyclohexene-1-carboxylate synthase: cu0260.
Step 3: 2-Succinyl-5-enolpyruvyl-6-hydroxy-3-cyclohexene-1-carboxylate => (1R,6R)-6-Hydroxy-2-succinylcyclohexa-2,4-diene-1-carboxylate. Reaction R08166. No gene is listed for this step.
Step 4: (1R,6R)-6-Hydroxy-2-succinylcyclohexa-2,4-diene-1-carboxylate => 2-Succinylbenzoate. 2-Succinylbenzoate + H2O <=> (1R,6R)-6-Hydroxy-2-succinylcyclohexa-2,4-diene-1-carboxylate (R04031, EC 4.2.1.113). Catalysed by o-succinylbenzoate synthase: cu0256.
Step 5: 2-Succinylbenzoate => 2-Succinylbenzoyl-CoA. ATP + 2-Succinylbenzoate + CoA <=> AMP + Diphosphate + 2-Succinylbenzoyl-CoA (R04030, EC 6.2.1.26). Catalysed by o-succinylbenzoate---CoA ligase: cu0253.
Step 6: 2-Succinylbenzoyl-CoA <=> 1,4-Dihydroxy-2-naphthoyl-CoA. 2-Succinylbenzoyl-CoA <=> 1,4-Dihydroxy-2-naphthoyl-CoA + H2O (R07263, EC 4.1.3.36). Catalysed by naphthoate synthase: cu0255.
Step 7: 1,4-Dihydroxy-2-naphthoyl-CoA => 1,4-Dihydroxy-2-naphthoate. 1,4-Dihydroxy-2-naphthoyl-CoA + H2O <=> 1,4-Dihydroxy-2-naphthoate + CoA (R07262, EC 3.1.2.28). Catalysed by 1,4-dihydroxy-2-naphthoyl-CoA hydrolase: cu0196, cu1064.
Step 8: 1,4-Dihydroxy-2-naphthoate + all-trans-Polyprenyl diphosphate => Demethylmenaquinol. all-trans-Polyprenyl diphosphate + 1,4-Dihydroxy-2-naphthoate <=> Demethylmenaquinol + Diphosphate + CO2 (R10757, EC 2.5.1.74). Catalysed by 1,4-dihydroxy-2-naphthoate polyprenyltransferase: cu0245.
Step 9: Demethylmenaquinol => Menaquinol. Demethylmenaquinol + S-Adenosyl-L-methionine <=> Menaquinol + S-Adenosyl-L-homocysteine (R09736, EC 2.1.1.163). Catalysed by demethylmenaquinone methyltransferase / 2-methoxy-6-polyprenyl-1,4-benzoquinol methylase: cu0263.

Further reactions
2-Methoxy-6-all-trans-polyprenyl-1,4-benzoquinol => 5-Methoxy-2-methyl-3-(all-trans-polyprenyl)benzene-1,4-diol. S-Adenosyl-L-methionine + 2-Methoxy-6-all-trans-polyprenyl-1,4-benzoquinol <=> S-Adenosyl-L-homocysteine + 5-Methoxy-2-methyl-3-(all-trans-polyprenyl)benzene-1,4-diol (R09737, EC 2.1.1.201). Catalysed by demethylmenaquinone methyltransferase / 2-methoxy-6-polyprenyl-1,4-benzoquinol methylase: cu0263.
2-Polyprenyl-6-methoxy-1,4-benzoquinone + S-Adenosyl-L-methionine <=> 2-Polyprenyl-3-methyl-6-methoxy-1,4-benzoquinone + S-Adenosyl-L-homocysteine (R08774). Catalysed by demethylmenaquinone methyltransferase / 2-methoxy-6-polyprenyl-1,4-benzoquinol methylase: cu0263.
